Pyruvate metabolism in Porphyromonas gingivalis 381
Subsystem of 1403335.5 (emmamglass/PATHGENN), a genome-scale metabolic model of Porphyromonas gingivalis 381. It holds 6 reactions and 10 genes.
The model file names no subsystems; reactions are grouped by the subsystem or pathway that their identifiers have in BiGG, VMH, KEGG or MetaCyc, so a group may be only a fragment of its pathway.
Identifiers like fba:FIC_01582 are KEGG genes, often of other species, which seem to stand in for this genome's matching genes.

1. Glyoxalase Ii (rxn33079_c), EC 3.1.2.6
   (R)-S-Lactoylglutathione + H2O <-> GSH + D-Lactate + H+  (cytosol)
   Genes: fba:FIC_01582 or bpro:PMF13cell1_03365 or pgn:PGN_0539 or dge:Dgeo_2681 or pgn:PGN_1095

2. (R)-S-Lactoylglutathione methylglyoxal-lyase (isomerizing) (rxn38132_c), EC 4.4.1.5
   (R)-S-Lactoylglutathione <-> GSH + 2-Oxopropanal  (cytosol)
   Genes: pgn:PGN_0773

3. Oxaloacetate Carboxy-Lyase (Pyruvate-Forming) (rxn00162_c), EC 1.1.1.38, 1.1.1.40, 4.1.1.112
   Oxaloacetate + H+ -> CO2 + Pyruvate  (cytosol)
   Genes: ipi:CEW91_04385

4. Malate Dehydrogenase (Oxaloacetate Decarboxylating) (Nadp+) (rxn27983_c), EC 1.1.1.40
   L-Malate + NADP <-> NADPH + CO2 + Pyruvate  (cytosol)
   Genes: pgn:PGN_1685

5. Ppdk (rxn20655_c), EC 2.7.9.1
   ATP + Phosphate + Pyruvate -> PPi + AMP + Phosphoenolpyruvate + 2 H+  (cytosol)
   Genes: pgn:PGN_1338

6. Acetyl-CoA hydrolase (rxn30335_c), EC 3.1.2.1
   H2O + Acetyl-CoA -> CoA + Acetate + H+  (cytosol)
   Genes: lbi:LEPBI_I0851

Genes: fba:FIC_01582, bpro:PMF13cell1_03365, pgn:PGN_0539, dge:Dgeo_2681, pgn:PGN_1095, ipi:CEW91_04385, pgn:PGN_1685, pgn:PGN_0773, pgn:PGN_1338, lbi:LEPBI_I0851